AGORA 1.03 Eubacterium rectale M104/1: Alanine and aspartate metabolism
Organism: Eubacterium rectale M104/1
8 reactions and 13 genes.

- L-alanine <-> D-alanine in the cytosol. Alanine Racemase (EC 5.1.1.1), encoded by 657317.3.peg.509.
- 2 D-alanine + ATP -> ADP + D-Alanyl-D-alanine + H+ + phosphate in the cytosol. D-alanine--D-alanine ligase (EC 6.3.2.4), encoded by 657317.3.peg.1790.
- L-aspartate(1-) + ATP + L-citrulline <-> AMP + N(omega)-(L-Arginino)succinate + H+ + Diphosphate in the cytosol. argininosuccinate synthase, reversible, encoded by 657317.3.peg.3427.
- N(omega)-(L-Arginino)succinate <-> L-argininium(1+) + Fumarate in the cytosol. Argininosuccinate Lyase (EC 4.3.2.1), encoded by 657317.3.peg.2228 or 657317.3.peg.434.
- L-aspartate(1-) + ATP + L-glutamine + H2O -> AMP + L-asparagine + L-glutamate(1-) + H+ + Diphosphate in the cytosol. Asparagine Synthase (Glutamine-Hydrolysing) (EC 6.3.5.4), encoded by 657317.3.peg.1013.
- 2-Oxoglutarate + L-aspartate(1-) <-> L-glutamate(1-) + Oxaloacetate in the cytosol. Aspartate Transaminase (EC 2.6.1.1), encoded by 657317.3.peg.1275 or 657317.3.peg.1853 or 657317.3.peg.2460 or 657317.3.peg.305 or 657317.3.peg.3118.
- L-aspartate(1-) + ATP + Ammonium -> AMP + L-asparagine + H+ + Diphosphate in the cytosol. asparagine synthetase (EC 6.3.1.1, 6.3.5.4), encoded by 657317.3.peg.2466.
- L-aspartate(1-) -> Fumarate + Ammonium in the cytosol. L-aspartase (EC 4.3.1.1), encoded by 657317.3.peg.1591.